A KEGG organism pathway
Organism: Streptomyces sp. CLI2509 (Prokaryotes > Bacteria > Actinomycetota > Streptomyces)
The steps and any description are KEGG's general ones. This genome's genes are matched to them by orthology.
Only part of this genome's gene assignments is listed here.

[Reactions]
Fumarate <=> (S)-Malate. (S)-Malate <=> Fumarate + H2O (R01082, EC 4.2.1.2). Catalysed by fumarate hydratase, class II: aspA (CAC01_20715).
3-Phospho-D-glyceroyl phosphate <=> D-Glyceraldehyde 3-phosphate. D-Glyceraldehyde 3-phosphate + Orthophosphate + NAD+ <=> 3-Phospho-D-glyceroyl phosphate + NADH + H+ (R01061, EC 1.2.1.12). Catalysed by glyceraldehyde 3-phosphate dehydrogenase (phosphorylating): CAC01_17645.
S-Methyl-5-thio-D-ribose 1-phosphate <=> S-Methyl-5-thio-D-ribulose 1-phosphate (R04420, EC 5.3.1.23). Catalysed by methylthioribose-1-phosphate isomerase: CAC01_11200.
Pyruvate <=> (S)-2-Acetolactate. (S)-2-Acetolactate + CO2 <=> 2 Pyruvate (R00226, EC 2.2.1.6). Catalysed by acetolactate synthase I/II/III large subunit: CAC01_07985.
2-Oxobutanoate <=> (S)-2-Aceto-2-hydroxybutanoate. Pyruvate + 2-Oxobutanoate <=> (S)-2-Aceto-2-hydroxybutanoate + CO2 (R08648, EC 2.2.1.6). Catalysed by acetolactate synthase I/II/III large subunit: CAC01_07985.
5-Aminopentanoate <=> 5-Oxopentanoate. 5-Aminopentanoate + 2-Oxoglutarate <=> 5-Oxopentanoate + L-Glutamate (R02274, EC 2.6.1.48). Catalysed by 4-aminobutyrate aminotransferase / (S)-3-amino-2-methylpropionate transaminase / 5-aminovalerate transaminase: CAC01_07370.
Pyruvate <=> L-Alanine. L-Alanine + 2-Oxoglutarate <=> Pyruvate + L-Glutamate (R00258, EC 2.6.1.2). Catalysed by alanine-synthesizing transaminase: CAC01_09915, CAC01_20425.
D-Glucose 1-phosphate <=> UDP-glucose. UTP + D-Glucose 1-phosphate <=> Diphosphate + UDP-glucose (R00289, EC 2.7.7.9). Catalysed by UTP--glucose-1-phosphate uridylyltransferase: CAC01_18095.
L-Glutamine <=> Carbamoyl phosphate. 2 ATP + L-Glutamine + HCO3- + H2O <=> 2 ADP + Orthophosphate + L-Glutamate + Carbamoyl phosphate (R00575, EC 6.3.5.5). Catalysed by carbamoyl-phosphate synthase large subunit: carB (CAC01_27235).
5-Amino-6-(1-D-ribitylamino)uracil <=> 5-Amino-5-(4-hydroxybenzyl)-6-(D-ribitylimino)-5,6-dihydrouracil. 5-Amino-6-(1-D-ribitylamino)uracil + L-Tyrosine + S-Adenosyl-L-methionine <=> 5-Amino-5-(4-hydroxybenzyl)-6-(D-ribitylimino)-5,6-dihydrouracil + Iminoglycine + L-Methionine + 5'-Deoxyadenosine (R12161, EC 2.5.1.147). Catalysed by FO synthase: fbiC (CAC01_17925).
5-Amino-5-(4-hydroxybenzyl)-6-(D-ribitylimino)-5,6-dihydrouracil <=> 7,8-Didemethyl-8-hydroxy-5-deazariboflavin. 5-Amino-5-(4-hydroxybenzyl)-6-(D-ribitylimino)-5,6-dihydrouracil + S-Adenosyl-L-methionine <=> 7,8-Didemethyl-8-hydroxy-5-deazariboflavin + Ammonia + L-Methionine + 5'-Deoxyadenosine (R12162, EC 4.3.1.32). Catalysed by FO synthase: fbiC.
Allantoate <=> Urea. Allantoate + H2O <=> (S)-Ureidoglycolate + Urea (R02422, EC 3.5.3.4). Catalysed by allantoicase: CAC01_04750.
(R)-2-Methylmalate <=> 2-Methylmaleate. (R)-2-Methylmalate <=> 2-Methylmaleate + H2O (R03896, EC 4.2.1.35). Catalysed by 3-isopropylmalate/(R)-2-methylmalate dehydratase small subunit: CAC01_07780.
2-Methylmaleate <=> D-erythro-3-Methylmalate. 2-Methylmaleate + H2O <=> D-erythro-3-Methylmalate (R03898, EC 4.2.1.35). Catalysed by 3-isopropylmalate/(R)-2-methylmalate dehydratase small subunit: CAC01_07780.
4-Aminobutanoate <=> Succinate semialdehyde. 4-Aminobutanoate + 2-Oxoglutarate <=> Succinate semialdehyde + L-Glutamate (R01648, EC 2.6.1.19). Catalysed by 4-aminobutyrate aminotransferase / (S)-3-amino-2-methylpropionate transaminase / 5-aminovalerate transaminase: CAC01_07370.
alpha-Isopropylmalate <=> 2-Isopropylmaleate + H2O (R03968, EC 4.2.1.33). Catalysed by 3-isopropylmalate/(R)-2-methylmalate dehydratase small subunit: CAC01_07780.
(2R,3S)-3-Isopropylmalate <=> 2-Isopropylmaleate + H2O (R04001, EC 4.2.1.33). Catalysed by 3-isopropylmalate/(R)-2-methylmalate dehydratase small subunit: CAC01_07780.
Ubiquinone + NADH + H+ => Ubiquinol + NAD+. Ubiquinone + NADH + H+ + 4 H+ <=> Ubiquinol + NAD+ + 4 H+ (R11945, EC 7.1.1.2). Catalysed by NADH-quinone oxidoreductase subunit D: CAC01_13115; NADH-quinone oxidoreductase subunit F: CAC01_12155.
3-Oxopropanoate <=> beta-Alanine. beta-Alanine + 2-Oxoglutarate <=> 3-Oxopropanoate + L-Glutamate (R00908, EC 2.6.1.19). Catalysed by 4-aminobutyrate aminotransferase / (S)-3-amino-2-methylpropionate transaminase / 5-aminovalerate transaminase: CAC01_07370.
L-Glutamate <=> L-Glutamine. L-Glutamine + H2O <=> L-Glutamate + Ammonia (R00256, EC 6.3.5.5). Catalysed by carbamoyl-phosphate synthase large subunit: carB.
D-Alanine <=> D-Alanyl-D-alanine. ATP + 2 D-Alanine <=> ADP + Orthophosphate + D-Alanyl-D-alanine (R01150, EC 6.3.2.4). Catalysed by D-alanine-D-alanine ligase: CAC01_07745.
(S)-Methylmalonate semialdehyde <=> L-3-Aminoisobutanoate. L-3-Aminoisobutanoate + 2-Oxoglutarate <=> (S)-Methylmalonate semialdehyde + L-Glutamate (R04188, EC 2.6.1.22). Catalysed by 4-aminobutyrate aminotransferase / (S)-3-amino-2-methylpropionate transaminase / 5-aminovalerate transaminase: CAC01_07370.
2,5-Dihydroxybenzoate <=> Maleylpyruvate. 2,5-Dihydroxybenzoate + Oxygen <=> Maleylpyruvate (R02656, EC 1.13.11.4). Catalysed by gentisate 1,2-dioxygenase: CAC01_29965.
3-Methyl-2-oxobutanoic acid <=> L-Valine. L-Valine + Pyruvate <=> 3-Methyl-2-oxobutanoic acid + L-Alanine (R01215, EC 2.6.1.66). Catalysed by alanine-synthesizing transaminase: CAC01_09915, CAC01_20425.
Carbamate <=> Carbamoyl phosphate. ATP + Carbamate <=> ADP + Carbamoyl phosphate (R01395, EC 6.3.5.5). Catalysed by carbamoyl-phosphate synthase large subunit: carB.

Name of this pathway: Metabolic pathways - Streptomyces sp. CLI2509
KEGG pathway stcl01100
Class: Pathway map

[Modules complete in this genome]
NADH:quinone oxidoreductase, prokaryotes (M00144)
Citrate cycle, second carbon oxidation, 2-oxoglutarate => oxaloacetate (M00011)
Gluconeogenesis, oxaloacetate => fructose-6P (M00003)
UDP-Glc biosynthesis, Glc => UDP-Glc (M00549)
